Path2Models BMID000000142037: D-Alanine metabolism
Organism: Clostridium botulinum (strain ATCC 19397 / Type A)
2 reactions and 10 genes.
The model assigns no subsystems; reactions are grouped by the KEGG pathway of their KEGG reaction, so a group may be only a fragment of its pathway. Arrows are two-way because the pipeline did not curate directions.

1. D-alanine:D-alanine ligase (ADP-forming), EC 6.3.2.4
   H(+) + D-alanyl-D-alanine + ADP + phosphate <=> 2 D-alanine zwitterion + ATP  (intracellular)
   Genes: CLB_0493 or MetaCyc_GH1E_479_MONOMER
   KEGG R01150

2. alanine racemase, EC 5.1.1.1
   D-alanine zwitterion <=> L-alanine zwitterion  (intracellular)
   Genes: CLB_0320 or CLB_1676 or CLB_3454 or MetaCyc_GH1E_1891_MONOMER or MetaCyc_GH1E_1920_MONOMER or MetaCyc_GH1E_308_MONOMER or MetaCyc_GH1E_1653_MONOMER or MetaCyc_GH1E_3419_MONOMER
   KEGG R00401